Gut microbiome atlas model msp_0974c: Chlorocyclohexane and chlorobenzene degradation
Organism: Gemella sanguinis (metagenomic species pangenome msp_0974c)
7 reactions.
The model file names no subsystems; reactions are grouped by the subsystem or pathway that their identifiers have in BiGG, VMH, KEGG or MetaCyc, so a group may be only a fragment of its pathway.

1. Chloroacetic acid halidohydrolase (rxn03599), EC 3.8.1.2, 3.8.1.3
   H2O + Chloroacetic acid ⇌ H+ + Cl- + Glycolate  (cytosol)

2. 1,3,4,6-Tetrachloro-1,4-cyclohexadiene chlorohydrolase (rxn03670), EC 3.8.1.5
   H2O + 1,3,4,6-Tetrachloro-1,4-cyclohexadiene ⇌ H+ + Cl- + 2,4,5-Trichloro-2,5-cyclohexadiene-1-ol  (cytosol)

3. rxn03671, EC 3.8.1.5
   H2O + 2,4,5-Trichloro-2,5-cyclohexadiene-1-ol ⇌ H+ + Cl- + 2,5-Dichloro-2,5-cyclohexadiene-1,4-diol  (cytosol)

4. rxn03691, EC 5.5.1.1
   H+ + 3-Chloro-cis,cis-muconate ⇌ CO2 + Cl- + Protoanemonin  (cytosol)

5. beta-hexachlorocyclohexane halidohydrolase (rxn07484), EC 3.8.1.5
   H2O + beta-BHC ⇌ H+ + Cl- + beta-2,3,4,5,6-Pentachlorocyclohexanol  (cytosol)

6. beta-2,3,4,5,6-Pentachlorocyclohexanol halidohydrolase (rxn07485), EC 3.8.1.5
   H2O + beta-2,3,4,5,6-Pentachlorocyclohexanol ⇌ H+ + Cl- + beta-2,3,5,6-Tetrachloro-1,4-cyclohexanediol  (cytosol)

7. rxn03706, EC 1.13.11.2
   O2 + 4-Chlorocatechol → H+ + 5-Chloro-2-hydroxymuconic semialdehyde  (cytosol)